One subsystem of Path2Models BMID000000141221, a genome-scale metabolic model of Pectobacterium carotovorum subsp. carotovorum (strain PC1): 2 reactions and 1 gene.
The model assigns no subsystems; reactions are grouped by the KEGG pathway of their KEGG reaction, so a group may be only a fragment of its pathway. Arrows are two-way because the pipeline did not curate directions.

- 2 H(+) + NADH(2-) + flavin mononucleotide <-> FMNH2 + NAD(+) in the intracellular. FMNH2:NAD+ oxidoreductase (EC 1.5.1.-, 1.5.1.29, 1.5.1.39, 1.5.1.41, 1.5.1.42), encoded by PC1_4046.
- 2 H(+) + flavin mononucleotide + NADPH <-> FMNH2 + NADP(+) in the intracellular. FMNH2:NADP+ oxidoreductase (EC 1.5.1.-, 1.5.1.29, 1.5.1.38, 1.5.1.39), encoded by PC1_4046.

Subsystem: Butirosin and neomycin biosynthesis